Cardiolipin Biosynthesis CL(i-14:0/15:0/i-16:0/a-25:0) (SMP0681247)

Organism: Rattus norvegicus
Category: Metabolite Pathway / Metabolic
Propagated by homology from SMP0233186

Summary:
Cardiolipin (CL) is an important component of the inner mitochondrial membrane where it constitutes about 20% of the total lipid composition. It is essential for the optimal function of numerous enzymes that are involved in mitochondrial energy metabolism (Wikipedia). Cardiolipin biosynthesis occurs mainly in the mitochondria, but there also exists an alternative synthesis route for CDP-diacylglycerol that takes place in the endoplasmic reticulum. This second route may supplement this pathway. All membrane-localized enzymes are coloured dark green in the image. First, dihydroxyacetone phosphate (or glycerone phosphate) from glycolysis is used by the cytosolic enzyme glycerol-3-phosphate dehydrogenase [NAD(+)] to synthesize sn-glycerol 3-phosphate. Second, the mitochondrial outer membrane enzyme glycerol-3-phosphate acyltransferase esterifies an acyl-group to the sn-1 position of sn-glycerol 3-phosphate to form 1-acyl-sn-glycerol 3-phosphate (lysophosphatidic acid or LPA). Third, the enzyme 1-acyl-sn-glycerol-3-phosphate acyltransferase converts LPA into phosphatidic acid (PA or 1,2-diacyl-sn-glycerol 3-phosphate) by esterifying an acyl-group to the sn-2 position of the glycerol backbone. PA is then transferred to the inner mitochondrial membrane to continue cardiolipin synthesis. Fourth, magnesium-dependent phosphatidate cytidylyltransferase catalyzes the conversion of PA into CDP-diacylglycerol. Fifth, CDP-diacylglycerol--glycerol-3-phosphate 3-phosphatidyltransferase synthesizes phosphatidylglycerophosphate (PGP). Sixth, phosphatidylglycerophosphatase and protein-tyrosine phosphatase dephosphorylates PGP to form phosphatidylglycerol (PG). Last, cardiolipin synthase catalyzes the synthesis of cardiolipin by transferring a phosphatidyl group from a second CDP-diacylglycerol to PG. It requires a divalent metal cation cofactor.

References:
PMID 15057822, PMID 22673903, PMID 15489334, PMID 15632090